One subsystem of 2420310.3 (emmamglass/PATHGENN), a genome-scale metabolic model of Streptococcus sp. FDAARGOS_522: 12 reactions and 24 genes.
The model file names no subsystems; reactions are grouped by the subsystem or pathway that their identifiers have in BiGG, VMH, KEGG or MetaCyc, so a group may be only a fragment of its pathway.
Identifiers like ctyk:CTK_C03120 are KEGG genes, often of other species, which seem to stand in for this genome's matching genes.

1. Protein-N(pai)-phosphohistidine:sugar N(pai)-phosphotransferase, EC 2.7.1.69
   beta-D-Mannose + Protein N-pros-phosphohistidine <=> D-mannose-6-phosphate + Protein histidine  (cytosol)
   Genes: ctyk:CTK_C03120 or sag:SAG0361 or sag:SAG1948 or sagm:BSA_19690 or sag:SAG0359 or sag:SAG1949 or lalw:BTM29_03550 or sag:SAG0360

2. D-mannose-6-phosphate aldose-ketose-isomerase, EC 5.3.1.8
   D-mannose-6-phosphate <=> 6-O-phosphonato-beta-D-fructofuranose  (cytosol)
   Genes: sag:SAG1688 or fba:FIC_02146

3. D-allulose-6-phosphate 3-epimerase, EC 5.1.3.-
   Allulose 6-phosphate <=> 6-O-phosphonato-beta-D-fructofuranose  (cytosol)
   Genes: sak:SAK_1758

4. ATP:D-fructose 6-phosphotransferase, EC 2.7.1.1, 2.7.1.4
   ATP + D-Fructose <=> ADP + H+ + 6-O-phosphonato-beta-D-fructofuranose  (cytosol)
   Genes: sagm:BSA_17470

5. D-Mannose 6-phosphate 1,6-phosphomutase, EC 5.4.2.8
   D-Mannose1-phosphate <=> D-mannose-6-phosphate  (cytosol)
   Genes: sag:SAG0493

6. Protein-N(pai)-phosphohistidine:sugar N(pai)-phosphotransferase, EC 2.7.1.69
   D-Mannitol + Protein N-pros-phosphohistidine <=> 1-O-phosphonato-D-mannitol + Protein histidine  (cytosol)
   Genes: dat:HRM2_08670 or sll:SLITO_v1c06840

7. Protein-N(pai)-phosphohistidine:sugar N(pai)-phosphotransferase, EC 2.7.1.69
   D-Fructose + Protein N-pros-phosphohistidine <=> D-fructose-1-phosphate + Protein histidine  (cytosol)
   Genes: sak:SAK_1760 or sak:SAK_1759 or san:gbs1416 or sak:SAK_1761

8. Fructose-1-Phosphate Kinase, EC 2.7.1.56
   ATP + D-fructose-1-phosphate <=> ADP + H+ + D-fructose-1,6-bisphosphate  (cytosol)
   Genes: san:gbs1417

9. D-Fructose 1-phosphate D-glyceraldehyde-3-phosphate-lyase, EC 4.1.2.13
   D-fructose-1-phosphate <=> Glycerone-phosphate + D-Glyceraldehyde  (cytosol)
   Genes: sag:SAG0127

10. ATP:D-glyceraldehyde 3-phosphotransferase, EC 2.7.1.28
   D-Glyceraldehyde + ATP <=> ADP + H+ + Glyceraldehyde3-phosphate  (cytosol)
   Genes: llm:llmg_0255

11. D-Allose-6-Phosphate Aldose-Ketose-Isomerase, EC 5.3.1.-
   D-Allose 6-phosphate <=> Allulose 6-phosphate  (cytosol)
   Genes: sde:Sde_0612

12. Mannose-1-Phosphate Guanylyltransferase, EC 2.7.7.13
   D-Mannose1-phosphate + GTP => PPi + GDP-mannose  (cytosol)
   Genes: ful:C4N20_04100

Genes: sak:SAK_1758, ctyk:CTK_C03120, sag:SAG0361, sag:SAG1948, sagm:BSA_19690, sag:SAG0359, sag:SAG1949, lalw:BTM29_03550, sag:SAG0360, sde:Sde_0612, dat:HRM2_08670, sll:SLITO_v1c06840, sag:SAG1688, fba:FIC_02146, sak:SAK_1760, sak:SAK_1759, san:gbs1416, sak:SAK_1761, san:gbs1417, ful:C4N20_04100, sagm:BSA_17470, sag:SAG0493, llm:llmg_0255, sag:SAG0127

Subsystem: Fructose and mannose metabolism